Tyrosine metabolism in Corynebacterium genitalium ATCC 33030
Subsystem of 585529.3 (emmamglass/ProbioticsAndWomensHealth), a genome-scale metabolic model of Corynebacterium genitalium ATCC 33030. It holds 4 reactions and 4 genes.
The model file names no subsystems; reactions are grouped by the subsystem or pathway that their identifiers have in BiGG, VMH, KEGG or MetaCyc, so a group may be only a fragment of its pathway.
The model names genes by KEGG entries, such as sti:Sthe_2803. These are probably homologs, not this organism's own genes.

1. 5-Oxopent-3-ene-1,2,5-tricarboxylate carboxy-lyase (rxn03041_c), EC 4.1.1.68
   5-Carboxy-2-oxohept-3-enedioate + H+ -> 2-Hydroxyhepta-2,4-dienedioate + CO2  (cytosol)
   Genes: sti:Sthe_2803

2. rxn02885 (rxn02885_c), EC 5.3.2.M1, 5.3.3.-
   2-Oxohept-3-enedioate <-> 2-Hydroxyhepta-2,4-dienedioate  (cytosol)
   Genes: sti:Sthe_2803

3. 3,4-Dihydroxy-L-Phenylalanine:Oxygen 4,5-Oxidoreductase (Recyclizing) (rxn01494_c), EC 1.13.11.-, 1.13.11.29
   L-Dopa + O2 -> 4-(L-Alanin-3-yl)-2-hydroxy-cis,cis-muconate 6-semialdehyde + H+  (cytosol)
   Genes: mtv:RVBD_0781

4. 3,4-Dihydroxyphenylglycolaldehyde Reductase (rxn38318_c), EC 1.1.1.1
   3,4-Dihydroxymandelaldehyde + NADH + H+ <-> 3,4-Dihydroxyphenylethyleneglycol + NAD  (cytosol)
   Genes: msm:MSMEG_6616 or ret:RHE_CH00460

Genes: sti:Sthe_2803, mtv:RVBD_0781, msm:MSMEG_6616, ret:RHE_CH00460